Tissue (WalhoutLab/eFPA): Transport (part 4 of 4)
Organism: an organism or community that the file does not name
1272 reactions and 45 genes.

972. TCE5358_X
   (S)-3-Methyl-2-oxopentanoate [extracellular space] <=> (S)-3-Methyl-2-oxopentanoate [cytosol]
   Genes: ND

973. TCM1098_X
   (S)-3-Methyl-2-oxopentanoate [cytosol] <=> (S)-3-Methyl-2-oxopentanoate [mitochondrion]
   Genes: ND

974. TCE5359_I
   4-Methyl-2-oxopentanoate [extracellular space] <=> 4-Methyl-2-oxopentanoate [cytosol]
   Genes: ND

975. TCE5359_L
   4-Methyl-2-oxopentanoate [extracellular space] <=> 4-Methyl-2-oxopentanoate [cytosol]
   Genes: ND

976. TCM0170_I
   4-Methyl-2-oxopentanoate [cytosol] => 4-Methyl-2-oxopentanoate [mitochondrion]
   Genes: ND

977. TCE5359_X
   4-Methyl-2-oxopentanoate [extracellular space] <=> 4-Methyl-2-oxopentanoate [cytosol]
   Genes: ND

978. TCM0170_X
   4-Methyl-2-oxopentanoate [cytosol] => 4-Methyl-2-oxopentanoate [mitochondrion]
   Genes: ND

979. TCE5360_I
   5,6-Dihydrothymine [cytosol] <=> 5,6-Dihydrothymine [extracellular space]
   Genes: ND

980. TCE5360_X
   5,6-Dihydrothymine [cytosol] <=> 5,6-Dihydrothymine [extracellular space]
   Genes: ND

981. TCE5360_L
   5,6-Dihydrothymine [cytosol] <=> 5,6-Dihydrothymine [extracellular space]
   Genes: ND

982. TCE5361_I
   5-Oxoproline [extracellular space] + 2 Sodium [extracellular space] <=> 5-Oxoproline [cytosol] + 2 Sodium [cytosol]
   Genes: ND

983. TCE5361_L
   2 Sodium [extracellular space] + 5-Oxoproline [extracellular space] <=> 5-Oxoproline [cytosol] + 2 Sodium [cytosol]
   Genes: ND

984. TCE5361_X
   5-Oxoproline [extracellular space] + 2 Sodium [extracellular space] <=> 5-Oxoproline [cytosol] + 2 Sodium [cytosol]
   Genes: ND

985. TCE5362_I
   3-Methyl-2-oxobutanoate [extracellular space] <=> 3-Methyl-2-oxobutanoate [cytosol]
   Genes: ND

986. TCE5362_L
   3-Methyl-2-oxobutanoate [extracellular space] <=> 3-Methyl-2-oxobutanoate [cytosol]
   Genes: ND

987. TCM1034_I
   3-Methyl-2-oxobutanoate [cytosol] <=> 3-Methyl-2-oxobutanoate [mitochondrion]
   Genes: ND

988. TCE5362_X
   3-Methyl-2-oxobutanoate [extracellular space] <=> 3-Methyl-2-oxobutanoate [cytosol]
   Genes: ND

989. TCM1034_X
   3-Methyl-2-oxobutanoate [cytosol] <=> 3-Methyl-2-oxobutanoate [mitochondrion]
   Genes: ND

990. TCE5363_I
   5,6-dihydrouracil [cytosol] <=> 5,6-dihydrouracil [extracellular space]
   Genes: ND

991. TCE5363_X
   5,6-dihydrouracil [cytosol] <=> 5,6-dihydrouracil [extracellular space]
   Genes: ND

992. TCE5363_L
   5,6-dihydrouracil [cytosol] <=> 5,6-dihydrouracil [extracellular space]
   Genes: ND

993. TCE5365_I
   2-Oxobutanoate [extracellular space] <=> 2-Oxobutanoate [cytosol]
   Genes: ND

994. TCE5365_L
   2-Oxobutanoate [extracellular space] <=> 2-Oxobutanoate [cytosol]
   Genes: ND

995. TCM5059_I
   2-Oxobutanoate [cytosol] => 2-Oxobutanoate [mitochondrion]
   Genes: ND

996. TCM5058_I
   2-Oxobutanoate [mitochondrion] => 2-Oxobutanoate [cytosol]
   Genes: ND

997. TCE5365_X
   2-Oxobutanoate [extracellular space] <=> 2-Oxobutanoate [cytosol]
   Genes: ND

998. TCM5059_X
   2-Oxobutanoate [cytosol] => 2-Oxobutanoate [mitochondrion]
   Genes: ND

999. TCM5058_X
   2-Oxobutanoate [mitochondrion] => 2-Oxobutanoate [cytosol]
   Genes: ND

1000. TCE5367_I
   D-Glyceraldehyde [extracellular space] + Sodium [extracellular space] <=> D-Glyceraldehyde [cytosol] + Sodium [cytosol]
   Genes: ND

1001. TCE5367_L
   Sodium [extracellular space] + D-Glyceraldehyde [extracellular space] <=> D-Glyceraldehyde [cytosol] + Sodium [cytosol]
   Genes: ND

1002. TCE5367_X
   D-Glyceraldehyde [extracellular space] + Sodium [extracellular space] <=> D-Glyceraldehyde [cytosol] + Sodium [cytosol]
   Genes: ND

1003. TCE5370_I
   Aminoacetone [extracellular space] <=> Aminoacetone [cytosol]
   Genes: ND

1004. TCE5370_L
   Aminoacetone [extracellular space] <=> Aminoacetone [cytosol]
   Genes: ND

1005. TCE5370_X
   Aminoacetone [extracellular space] <=> Aminoacetone [cytosol]
   Genes: ND

1006. TCE5371_I
   Glyoxylate [cytosol] => Glyoxylate [extracellular space]
   Genes: ND

1007. TCE5371_X
   Glyoxylate [cytosol] => Glyoxylate [extracellular space]
   Genes: ND

1008. TCE5372_I
   Ethanolamine [extracellular space] <=> Ethanolamine [cytosol]
   Genes: ND

1009. TCE5372_L
   Ethanolamine [extracellular space] <=> Ethanolamine [cytosol]
   Genes: ND

1010. TCE5372_X
   Ethanolamine [extracellular space] <=> Ethanolamine [cytosol]
   Genes: ND

1011. TCE5373_I
   Fe3+ [cytosol] => Fe3+ [extracellular space]
   Genes: ND

1012. TCE5373_X
   Fe3+ [cytosol] => Fe3+ [extracellular space]
   Genes: ND

1013. TCE5374_I
   Formaldehyde [extracellular space] <=> Formaldehyde [cytosol]
   Genes: ND

1014. TCE5374_L
   Formaldehyde [extracellular space] <=> Formaldehyde [cytosol]
   Genes: ND

1015. TCE5374_X
   Formaldehyde [extracellular space] <=> Formaldehyde [cytosol]
   Genes: ND

1016. TCE5375_I
   ATP [cytosol] <=> ATP [extracellular space]
   Genes: ND

1017. TCE5375_L
   ATP [cytosol] <=> ATP [extracellular space]
   Genes: ND

1018. TCE5375_X
   ATP [cytosol] <=> ATP [extracellular space]
   Genes: ND

1019. TCE5376_I
   Reduced glutathione [cytosol] => Reduced glutathione [extracellular space]
   Genes: ND

1020. TCE5376_X
   Reduced glutathione [cytosol] => Reduced glutathione [extracellular space]
   Genes: ND

1021. TCE5377_I
   Procollagen 5-hydroxy-L-lysine [cytosol] <=> Procollagen 5-hydroxy-L-lysine [extracellular space]
   Genes: ND

1022. TCE5377_X
   Procollagen 5-hydroxy-L-lysine [cytosol] <=> Procollagen 5-hydroxy-L-lysine [extracellular space]
   Genes: ND

1023. TCE5378_I
   galactosyl glucosyl ceramide [cytosol] <=> galactosyl glucosyl ceramide [extracellular space]
   Genes: ND

1024. TCE5378_X
   galactosyl glucosyl ceramide [cytosol] <=> galactosyl glucosyl ceramide [extracellular space]
   Genes: ND

1025. TCE5379_I
   Phosphatidylinositol [cytosol] => Phosphatidylinositol [extracellular space]
   Genes: ND

1026. TCE5379_X
   Phosphatidylinositol [cytosol] => Phosphatidylinositol [extracellular space]
   Genes: ND

1027. TCE5381_I
   triacylglycerol [extracellular space] <=> triacylglycerol [cytosol]
   Genes: ND

1028. TCE5381_X
   triacylglycerol [extracellular space] <=> triacylglycerol [cytosol]
   Genes: ND

1029. TCE5382_I
   phosphatidylglycerol [extracellular space] <=> phosphatidylglycerol [cytosol]
   Genes: ND

1030. TCE5382_X
   phosphatidylglycerol [extracellular space] <=> phosphatidylglycerol [cytosol]
   Genes: ND

1031. TCE5383_I
   glucocerebroside [cytosol] <=> glucocerebroside [extracellular space]
   Genes: ND

1032. TCE5383_X
   glucocerebroside [cytosol] <=> glucocerebroside [extracellular space]
   Genes: ND

1033. TCE5386_I
   Lysophosphatidylcholine [extracellular space] <=> Lysophosphatidylcholine [cytosol]
   Genes: ND

1034. TCE5386_X
   Lysophosphatidylcholine [extracellular space] <=> Lysophosphatidylcholine [cytosol]
   Genes: ND

1035. TCE5389_I
   Prostaglandin H2 [extracellular space] <=> Prostaglandin H2 [cytosol]
   Genes: ND

1036. TCE5389_X
   Prostaglandin H2 [extracellular space] <=> Prostaglandin H2 [cytosol]
   Genes: ND

1037. TCE5390_I
   ATP [cytosol] + H2O [cytosol] + w-hydroxyl leukotriene B4 [cytosol] => ADP [cytosol] + H+ [cytosol] + Phosphate [cytosol] + w-hydroxyl leukotriene B4 [extracellular space]
   Genes: ND

1038. TCE5390_X
   ATP [cytosol] + H2O [cytosol] + w-hydroxyl leukotriene B4 [cytosol] => ADP [cytosol] + H+ [cytosol] + Phosphate [cytosol] + w-hydroxyl leukotriene B4 [extracellular space]
   Genes: ND

1039. TCE5391_I
   monoacylglycerol 2 [extracellular space] <=> monoacylglycerol 2 [cytosol]
   Genes: ND

1040. TCE5391_X
   monoacylglycerol 2 [extracellular space] <=> monoacylglycerol 2 [cytosol]
   Genes: ND

1041. TCE5392_I
   Leukotriene B4 [extracellular space] <=> Leukotriene B4 [cytosol]
   Genes: ND

1042. TCE5392_X
   Leukotriene B4 [extracellular space] <=> Leukotriene B4 [cytosol]
   Genes: ND

1043. TCE5393_I
   5-Hydroperoxy-6-trans-8,11,14-cis-eicosatetraenoate [cytosol] <=> 5-Hydroperoxy-6-trans-8,11,14-cis-eicosatetraenoate [extracellular space]
   Genes: ND

1044. TCE5393_X
   5-Hydroperoxy-6-trans-8,11,14-cis-eicosatetraenoate [cytosol] <=> 5-Hydroperoxy-6-trans-8,11,14-cis-eicosatetraenoate [extracellular space]
   Genes: ND

1045. TCE5394_I
   Leukotriene A4 [extracellular space] <=> Leukotriene A4 [cytosol]
   Genes: ND

1046. TCE5394_X
   Leukotriene A4 [extracellular space] <=> Leukotriene A4 [cytosol]
   Genes: ND

1047. TCE5395_I
   R total 2 position [extracellular space] <=> R total 2 position [cytosol]
   Genes: ND

1048. TCE5395_X
   R total 2 position [extracellular space] <=> R total 2 position [cytosol]
   Genes: ND

1049. TCE5396_I
   R total [extracellular space] <=> R total [cytosol]
   Genes: ND

1050. TCE5396_X
   R total [extracellular space] <=> R total [cytosol]
   Genes: ND

1051. TCE5397_I
   ATP [cytosol] + H2O [cytosol] + gamma-L-Glutamyl-L-cysteine [cytosol] => ADP [cytosol] + H+ [cytosol] + Phosphate [cytosol] + gamma-L-Glutamyl-L-cysteine [extracellular space]
   Genes: ND

1052. TCE5397_X
   ATP [cytosol] + H2O [cytosol] + gamma-L-Glutamyl-L-cysteine [cytosol] => ADP [cytosol] + H+ [cytosol] + Phosphate [cytosol] + gamma-L-Glutamyl-L-cysteine [extracellular space]
   Genes: ND

1053. TCE5398_I
   Sphinganine [extracellular space] <=> Sphinganine [cytosol]
   Genes: ND

1054. TCE5398_X
   Sphinganine [extracellular space] <=> Sphinganine [cytosol]
   Genes: ND

1055. TCE5399_I
   Sphingosine [cytosol] <=> Sphingosine [extracellular space]
   Genes: ND

1056. TCE5399_X
   Sphingosine [cytosol] <=> Sphingosine [extracellular space]
   Genes: ND

1057. TCE5404_I
   S-Adenosyl-L-methionine [cytosol] <=> S-Adenosyl-L-methionine [extracellular space]
   Genes: ND

1058. TCE5404_X
   S-Adenosyl-L-methionine [cytosol] <=> S-Adenosyl-L-methionine [extracellular space]
   Genes: ND

1059. TCE5404_L
   S-Adenosyl-L-methionine [cytosol] <=> S-Adenosyl-L-methionine [extracellular space]
   Genes: ND

1060. TCE5408_I
   Putrescine [extracellular space] <=> Putrescine [cytosol]
   Genes: ND

1061. TCE5408_L
   Putrescine [extracellular space] <=> Putrescine [cytosol]
   Genes: ND

1062. TCE5408_X
   Putrescine [extracellular space] <=> Putrescine [cytosol]
   Genes: ND

1063. TCE5410_I
   Spermidine [cytosol] <=> Spermidine [extracellular space]
   Genes: ND

1064. TCE5410_X
   Spermidine [cytosol] <=> Spermidine [extracellular space]
   Genes: ND

1065. TCE5410_L
   Spermidine [cytosol] <=> Spermidine [extracellular space]
   Genes: ND

1066. TCE5411_I
   Spermine [extracellular space] <=> Spermine [cytosol]
   Genes: ND

1067. TCE5411_L
   Spermine [extracellular space] <=> Spermine [cytosol]
   Genes: ND

1068. TCE5411_X
   Spermine [extracellular space] <=> Spermine [cytosol]
   Genes: ND

1069. TCE5412_I
   Thymidine [extracellular space] <=> Thymidine [cytosol]
   Genes: ND

1070. TCE5412_L
   Thymidine [extracellular space] <=> Thymidine [cytosol]
   Genes: ND

1071. TCE5412_X
   Thymidine [extracellular space] <=> Thymidine [cytosol]
   Genes: ND

1072. TCE5413_I
   tetradecanoate (n-C14:0) [extracellular space] <=> tetradecanoate (n-C14:0) [cytosol]
   Genes: ND

1073. TCE5413_L
   tetradecanoate (n-C14:0) [extracellular space] <=> tetradecanoate (n-C14:0) [cytosol]
   Genes: ND

1074. TCE5413_X
   tetradecanoate (n-C14:0) [extracellular space] <=> tetradecanoate (n-C14:0) [cytosol]
   Genes: ND

1075. TCE5414_I
   Xanthosine [extracellular space] <=> Xanthosine [cytosol]
   Genes: ND

1076. TCE5414_L
   Xanthosine [extracellular space] <=> Xanthosine [cytosol]
   Genes: ND

1077. TCE5414_X
   Xanthosine [extracellular space] <=> Xanthosine [cytosol]
   Genes: ND

1078. TCE5415_L
   1-Methylnicotinamide [extracellular space] => 1-Methylnicotinamide [cytosol]
   Genes: ND

1079. TCE0574_I
   ATP [cytosol] + H2O [cytosol] + 1-Methylnicotinamide [cytosol] => ADP [cytosol] + H+ [cytosol] + Phosphate [cytosol] + 1-Methylnicotinamide [extracellular space]
   Genes: ND

1080. TCE5415_I
   1-Methylnicotinamide [extracellular space] => 1-Methylnicotinamide [cytosol]
   Genes: ND

1081. TCE5415_X
   1-Methylnicotinamide [extracellular space] => 1-Methylnicotinamide [cytosol]
   Genes: ND

1082. TCE0574_X
   ATP [cytosol] + H2O [cytosol] + 1-Methylnicotinamide [cytosol] => ADP [cytosol] + H+ [cytosol] + Phosphate [cytosol] + 1-Methylnicotinamide [extracellular space]
   Genes: ND

1083. TCE5416_I
   L-3-Amino-isobutanoate [extracellular space] <=> L-3-Amino-isobutanoate [cytosol]
   Genes: ND

1084. TCE5416_L
   L-3-Amino-isobutanoate [extracellular space] <=> L-3-Amino-isobutanoate [cytosol]
   Genes: ND

1085. TCE5416_X
   L-3-Amino-isobutanoate [extracellular space] <=> L-3-Amino-isobutanoate [cytosol]
   Genes: ND

1086. TCE5504_I
   L-sulfolactate [cytosol] => L-sulfolactate [extracellular space]
   Genes: ND

1087. TCE5504_X
   L-sulfolactate [cytosol] => L-sulfolactate [extracellular space]
   Genes: ND

1088. TCE5505_I
   H+ [cytosol] <=> H+ [extracellular space]
   Genes: NA

1089. TCE5505_L
   H+ [cytosol] <=> H+ [extracellular space]
   Genes: NA

1090. TCE5505_X
   H+ [cytosol] <=> H+ [extracellular space]
   Genes: NA

1091. TCE6001_I
   Testosterone [cytosol] <=> Testosterone [extracellular space]
   Genes: ND

1092. TCE6001_X
   Testosterone [cytosol] <=> Testosterone [extracellular space]
   Genes: ND

1093. TCE6002_I
   N-Acetyl-D-galactosamine [cytosol] <=> N-Acetyl-D-galactosamine [extracellular space]
   Genes: ND

1094. TCE6002_X
   N-Acetyl-D-galactosamine [cytosol] <=> N-Acetyl-D-galactosamine [extracellular space]
   Genes: ND

1095. TCE6002_L
   N-Acetyl-D-galactosamine [cytosol] <=> N-Acetyl-D-galactosamine [extracellular space]
   Genes: ND

1096. TCE7572_I
   5-Hydroxyindoleacetate [cytosol] <=> 5-Hydroxyindoleacetate [extracellular space]
   Genes: ND

1097. TCE7572_X
   5-Hydroxyindoleacetate [cytosol] <=> 5-Hydroxyindoleacetate [extracellular space]
   Genes: ND

1098. TCE7666_I
   N-Methylhistamine [cytosol] <=> N-Methylhistamine [extracellular space]
   Genes: ND

1099. TCE7666_X
   N-Methylhistamine [cytosol] <=> N-Methylhistamine [extracellular space]
   Genes: ND

1100. TCE7666_L
   N-Methylhistamine [cytosol] <=> N-Methylhistamine [extracellular space]
   Genes: ND

1101. TCE7728_I
   Indole-3-acetate [cytosol] <=> Indole-3-acetate [extracellular space]
   Genes: ND

1102. TCE7728_X
   Indole-3-acetate [cytosol] <=> Indole-3-acetate [extracellular space]
   Genes: ND

1103. TCE7728_L
   Indole-3-acetate [cytosol] <=> Indole-3-acetate [extracellular space]
   Genes: ND

1104. TCE9072_I
   Stachyose [cytosol] <=> Stachyose [extracellular space]
   Genes: ND

1105. TCE9072_X
   Stachyose [cytosol] <=> Stachyose [extracellular space]
   Genes: ND

1106. TCE9072_L
   Stachyose [cytosol] <=> Stachyose [extracellular space]
   Genes: ND

1107. TCM0069_I
   10-Formyltetrahydrofolate [cytosol] <=> 10-Formyltetrahydrofolate [mitochondrion]
   Genes: ND

1108. TCM0069_X
   10-Formyltetrahydrofolate [cytosol] <=> 10-Formyltetrahydrofolate [mitochondrion]
   Genes: ND

1109. TCM0077_I
   Coenzyme A [cytosol] <=> Coenzyme A [mitochondrion]
   Genes: ND

1110. TCM0077_X
   Coenzyme A [cytosol] <=> Coenzyme A [mitochondrion]
   Genes: ND

1111. TCM0095_I
   Hydrogen peroxide [cytosol] <=> Hydrogen peroxide [mitochondrion]
   Genes: ND

1112. TCM0095_X
   Hydrogen peroxide [cytosol] <=> Hydrogen peroxide [mitochondrion]
   Genes: ND

1113. TCM0096_I
   ADP [mitochondrion] + dGTP [cytosol] => ADP [cytosol] + dGTP [mitochondrion]
   Genes: ND

1114. TCM0096_X
   ADP [mitochondrion] + dGTP [cytosol] => ADP [cytosol] + dGTP [mitochondrion]
   Genes: ND

1115. TCM0111_I
   ATP [mitochondrion] + ADP [cytosol] => ADP [mitochondrion] + ATP [cytosol]
   Genes: ant-1.1_I or ant-1.2_I or ant-1.3_I or ant-1.4_I

1116. TCM0111_X
   ATP [mitochondrion] + ADP [cytosol] => ADP [mitochondrion] + ATP [cytosol]
   Genes: ant-1.1_X or ant-1.2_X or ant-1.3_X or ant-1.4_X

1117. TCM0115_I
   ADP [mitochondrion] + dUTP [cytosol] => ADP [cytosol] + dUTP [mitochondrion]
   Genes: ND

1118. TCM0115_X
   ADP [mitochondrion] + dUTP [cytosol] => ADP [cytosol] + dUTP [mitochondrion]
   Genes: ND

1119. TCM0119_I
   3alpha,7alpha,12alpha-Trihydroxy-5beta-cholestane [cytosol] <=> 3alpha,7alpha,12alpha-Trihydroxy-5beta-cholestane [mitochondrion]
   Genes: ND

1120. TCM0119_X
   3alpha,7alpha,12alpha-Trihydroxy-5beta-cholestane [cytosol] <=> 3alpha,7alpha,12alpha-Trihydroxy-5beta-cholestane [mitochondrion]
   Genes: ND

1121. TCM0126_I
   ATP [mitochondrion] + dUTP [cytosol] => ATP [cytosol] + dUTP [mitochondrion]
   Genes: ND

1122. TCM0126_X
   ATP [mitochondrion] + dUTP [cytosol] => ATP [cytosol] + dUTP [mitochondrion]
   Genes: ND

1123. TCM0143_I
   ATP [mitochondrion] + dGTP [cytosol] => ATP [cytosol] + dGTP [mitochondrion]
   Genes: ND

1124. TCM0143_X
   ATP [mitochondrion] + dGTP [cytosol] => ATP [cytosol] + dGTP [mitochondrion]
   Genes: ND

1125. TCM0144_I
   Aminoacetone [mitochondrion] => Aminoacetone [cytosol]
   Genes: ND

1126. TCM0144_X
   Aminoacetone [mitochondrion] => Aminoacetone [cytosol]
   Genes: ND

1127. TCM0149_I
   ATP [mitochondrion] + dCTP [cytosol] => ATP [cytosol] + dCTP [mitochondrion]
   Genes: ND

1128. TCM0149_X
   ATP [mitochondrion] + dCTP [cytosol] => ATP [cytosol] + dCTP [mitochondrion]
   Genes: ND

1129. TCM0158_I
   Superoxide anion [cytosol] <=> Superoxide anion [mitochondrion]
   Genes: ND

1130. TCM0158_X
   Superoxide anion [cytosol] <=> Superoxide anion [mitochondrion]
   Genes: ND

1131. TCM0162_I
   Thiocyanate [mitochondrion] => Thiocyanate [cytosol]
   Genes: ND

1132. TCE0487_I
   Thiocyanate [cytosol] => Thiocyanate [extracellular space]
   Genes: ND

1133. TCM0162_X
   Thiocyanate [mitochondrion] => Thiocyanate [cytosol]
   Genes: ND

1134. TCE0487_X
   Thiocyanate [cytosol] => Thiocyanate [extracellular space]
   Genes: ND

1135. TCM0165_I
   ADP [mitochondrion] + dCTP [cytosol] => ADP [cytosol] + dCTP [mitochondrion]
   Genes: ND

1136. TCM0165_X
   ADP [mitochondrion] + dCTP [cytosol] => ADP [cytosol] + dCTP [mitochondrion]
   Genes: ND

1137. TCM0174_I
   heptaglutamyl folate (THF) [mitochondrion] => heptaglutamyl folate (THF) [cytosol]
   Genes: ND

1138. TCM0174_X
   heptaglutamyl folate (THF) [mitochondrion] => heptaglutamyl folate (THF) [cytosol]
   Genes: ND

1139. TCM0176_I
   Protoheme [mitochondrion] <=> Protoheme [cytosol]
   Genes: ND

1140. TCE5403_I
   ATP [cytosol] + H2O [cytosol] + Protoheme [cytosol] => ADP [cytosol] + H+ [cytosol] + Phosphate [cytosol] + Protoheme [extracellular space]
   Genes: ND

1141. TCM0176_X
   Protoheme [mitochondrion] <=> Protoheme [cytosol]
   Genes: ND

1142. TCE5403_X
   ATP [cytosol] + H2O [cytosol] + Protoheme [cytosol] => ADP [cytosol] + H+ [cytosol] + Phosphate [cytosol] + Protoheme [extracellular space]
   Genes: ND

1143. TCM0177_I
   L-3-Amino-isobutanoate [mitochondrion] => L-3-Amino-isobutanoate [cytosol]
   Genes: ND

1144. TCM0177_X
   L-3-Amino-isobutanoate [mitochondrion] => L-3-Amino-isobutanoate [cytosol]
   Genes: ND

1145. TCM0183_I
   Glyoxylate [cytosol] <=> Glyoxylate [mitochondrion]
   Genes: ND

1146. TCM0183_X
   Glyoxylate [cytosol] <=> Glyoxylate [mitochondrion]
   Genes: ND

1147. TCM0192_I
   beta-Alanine [cytosol] <=> beta-Alanine [mitochondrion]
   Genes: ND

1148. TCM0192_X
   beta-Alanine [cytosol] <=> beta-Alanine [mitochondrion]
   Genes: ND

1149. TCM0210_I
   Octanoyl-CoA (n-C8:0CoA) [cytosol] => Octanoyl-CoA (n-C8:0CoA) [mitochondrion]
   Genes: ND

1150. TCM0210_X
   Octanoyl-CoA (n-C8:0CoA) [cytosol] => Octanoyl-CoA (n-C8:0CoA) [mitochondrion]
   Genes: ND

1151. TCM0214_I
   ADP [mitochondrion] + dATP [cytosol] => ADP [cytosol] + dATP [mitochondrion]
   Genes: ND

1152. TCM0214_X
   ADP [mitochondrion] + dATP [cytosol] => ADP [cytosol] + dATP [mitochondrion]
   Genes: ND

1153. TCM0216_I
   ATP [mitochondrion] + dATP [cytosol] => ATP [cytosol] + dATP [mitochondrion]
   Genes: ND

1154. TCM0216_X
   ATP [mitochondrion] + dATP [cytosol] => ATP [cytosol] + dATP [mitochondrion]
   Genes: ND

1155. TCM0316_I
   27-Hydroxycholesterol [cytosol] <=> 27-Hydroxycholesterol [mitochondrion]
   Genes: ND

1156. TCM0316_X
   27-Hydroxycholesterol [cytosol] <=> 27-Hydroxycholesterol [mitochondrion]
   Genes: ND

1157. TCM1027_I
   3alpha,7alpha,12alpha-Trihydroxy-5beta-cholestanoate [mitochondrion] <=> 3alpha,7alpha,12alpha-Trihydroxy-5beta-cholestanoate [cytosol]
   Genes: ND

1158. TCE5305_I
   3alpha,7alpha,12alpha-Trihydroxy-5beta-cholestanoate [cytosol] + Sodium [cytosol] <=> 3alpha,7alpha,12alpha-Trihydroxy-5beta-cholestanoate [extracellular space] + Sodium [extracellular space]
   Genes: ND

1159. TCE5305_X
   3alpha,7alpha,12alpha-Trihydroxy-5beta-cholestanoate [cytosol] + Sodium [cytosol] <=> 3alpha,7alpha,12alpha-Trihydroxy-5beta-cholestanoate [extracellular space] + Sodium [extracellular space]
   Genes: ND

1160. TCM1027_X
   3alpha,7alpha,12alpha-Trihydroxy-5beta-cholestanoate [mitochondrion] <=> 3alpha,7alpha,12alpha-Trihydroxy-5beta-cholestanoate [cytosol]
   Genes: ND

1161. TCM1031_I
   Ammonium [cytosol] <=> Ammonium [mitochondrion]
   Genes: ND

1162. TCM1031_X
   Ammonium [cytosol] <=> Ammonium [mitochondrion]
   Genes: ND

1163. TCM1033_I
   4-Hydroxybenzoate [cytosol] <=> 4-Hydroxybenzoate [mitochondrion]
   Genes: ND

1164. TCM1033_X
   4-Hydroxybenzoate [cytosol] <=> 4-Hydroxybenzoate [mitochondrion]
   Genes: ND

1165. TCM1039_I
   Pantetheine 4'-phosphate [cytosol] <=> Pantetheine 4'-phosphate [mitochondrion]
   Genes: ND

1166. TCM1039_X
   Pantetheine 4'-phosphate [cytosol] <=> Pantetheine 4'-phosphate [mitochondrion]
   Genes: ND

1167. TCM1055_I
   L-erythro-4-Hydroxyglutamate [cytosol] <=> L-erythro-4-Hydroxyglutamate [mitochondrion]
   Genes: ND

1168. TCM1055_X
   L-erythro-4-Hydroxyglutamate [cytosol] <=> L-erythro-4-Hydroxyglutamate [mitochondrion]
   Genes: ND

1169. TCM1061_I
   Indole-3-acetate [cytosol] <=> Indole-3-acetate [mitochondrion]
   Genes: ND

1170. TCM1061_X
   Indole-3-acetate [cytosol] <=> Indole-3-acetate [mitochondrion]
   Genes: ND

1171. TCM1063_I
   Indole-3-acetaldehyde [cytosol] <=> Indole-3-acetaldehyde [mitochondrion]
   Genes: ND

1172. TCM1063_X
   Indole-3-acetaldehyde [cytosol] <=> Indole-3-acetaldehyde [mitochondrion]
   Genes: ND

1173. TCM1067_I
   S-Adenosyl-L-methionine [cytosol] <=> S-Adenosyl-L-methionine [mitochondrion]
   Genes: ND

1174. TCM1067_X
   S-Adenosyl-L-methionine [cytosol] <=> S-Adenosyl-L-methionine [mitochondrion]
   Genes: ND

1175. TCM1077_I
   Dihydroxyacetone phosphate [mitochondrion] => Dihydroxyacetone phosphate [cytosol]
   Genes: ND

1176. TCM1077_X
   Dihydroxyacetone phosphate [mitochondrion] => Dihydroxyacetone phosphate [cytosol]
   Genes: ND

1177. TCM1078_I
   trans-4-Hydroxy-L-proline [cytosol] <=> trans-4-Hydroxy-L-proline [mitochondrion]
   Genes: ND

1178. TCM1078_X
   trans-4-Hydroxy-L-proline [cytosol] <=> trans-4-Hydroxy-L-proline [mitochondrion]
   Genes: ND

1179. TCM1080_I
   Flavin adenine dinucleotide oxidized [cytosol] + FMN [mitochondrion] => Flavin adenine dinucleotide oxidized [mitochondrion] + FMN [cytosol]
   Genes: ND

1180. TCM1080_X
   Flavin adenine dinucleotide oxidized [cytosol] + FMN [mitochondrion] => Flavin adenine dinucleotide oxidized [mitochondrion] + FMN [cytosol]
   Genes: ND

1181. TCM1096_I
   O-Acetylcarnitine [cytosol] + L-Carnitine [mitochondrion] => L-Carnitine [cytosol] + O-Acetylcarnitine [mitochondrion]
   Genes: ND

1182. TCM1096_X
   O-Acetylcarnitine [cytosol] + L-Carnitine [mitochondrion] => L-Carnitine [cytosol] + O-Acetylcarnitine [mitochondrion]
   Genes: ND

1183. TCM1101_I
   CMP [cytosol] <=> CMP [mitochondrion]
   Genes: ND

1184. TCM1101_X
   CMP [cytosol] <=> CMP [mitochondrion]
   Genes: ND

1185. TCM1109_I
   4-Hydroxy-2-oxoglutarate [cytosol] <=> 4-Hydroxy-2-oxoglutarate [mitochondrion]
   Genes: ND

1186. TCM1109_X
   4-Hydroxy-2-oxoglutarate [cytosol] <=> 4-Hydroxy-2-oxoglutarate [mitochondrion]
   Genes: ND

1187. TCM1275_I
   O2 [cytosol] <=> O2 [mitochondrion]
   Genes: ND

1188. TCM1275_X
   O2 [cytosol] <=> O2 [mitochondrion]
   Genes: ND

1189. TCM1276_I
   H2O [cytosol] <=> H2O [mitochondrion]
   Genes: ND

1190. TCM1276_X
   H2O [cytosol] <=> H2O [mitochondrion]
   Genes: ND

1191. TCM1278_I
   O-Acetylcarnitine [cytosol] => O-Acetylcarnitine [mitochondrion]
   Genes: ND

1192. TCM1278_X
   O-Acetylcarnitine [cytosol] => O-Acetylcarnitine [mitochondrion]
   Genes: ND

1193. TCM1283_I
   L-Carnitine [mitochondrion] => L-Carnitine [cytosol]
   Genes: ND

1194. TCM1283_X
   L-Carnitine [mitochondrion] => L-Carnitine [cytosol]
   Genes: ND

1195. TCM1287_I
   CO2 [cytosol] <=> CO2 [mitochondrion]
   Genes: ND

1196. TCM1287_X
   CO2 [cytosol] <=> CO2 [mitochondrion]
   Genes: ND

1197. TCM1289_I
   Hydroxymethylglutaryl-CoA [cytosol] <=> Hydroxymethylglutaryl-CoA [mitochondrion]
   Genes: ND

1198. TCM1289_X
   Hydroxymethylglutaryl-CoA [cytosol] <=> Hydroxymethylglutaryl-CoA [mitochondrion]
   Genes: ND

1199. TCM1292_I
   Phosphate [cytosol] <=> Phosphate [mitochondrion]
   Genes: ND

1200. TCM1292_X
   Phosphate [cytosol] <=> Phosphate [mitochondrion]
   Genes: ND

1201. TCM5004_I
   Isovaleryl-CoA [cytosol] <=> Isovaleryl-CoA [mitochondrion]
   Genes: TBD

1202. TCM5004_X
   Isovaleryl-CoA [cytosol] <=> Isovaleryl-CoA [mitochondrion]
   Genes: TBD

1203. TCM5018_I
   Thiamine diphosphate [cytosol] => Thiamine diphosphate [mitochondrion]
   Genes: ND

1204. TCM5018_X
   Thiamine diphosphate [cytosol] => Thiamine diphosphate [mitochondrion]
   Genes: ND

1205. TCM5032_I
   all-trans-Nonaprenyl diphosphate [cytosol] <=> all-trans-Nonaprenyl diphosphate [mitochondrion]
   Genes: ND

1206. TCM5032_X
   all-trans-Nonaprenyl diphosphate [cytosol] <=> all-trans-Nonaprenyl diphosphate [mitochondrion]
   Genes: ND

1207. TCM5037_I
   Ubiquinone-8 [cytosol] <=> Ubiquinone-8 [mitochondrion]
   Genes: TBD

1208. TCM5037_X
   Ubiquinone-8 [cytosol] <=> Ubiquinone-8 [mitochondrion]
   Genes: TBD

1209. TCM5047_I
   Phosphate [mitochondrion] + ATP [cytosol] => ATP [mitochondrion] + Phosphate [cytosol]
   Genes: ND

1210. TCM5047_X
   Phosphate [mitochondrion] + ATP [cytosol] => ATP [mitochondrion] + Phosphate [cytosol]
   Genes: ND

1211. TCM5060_I
   Methylglyoxal [cytosol] => Methylglyoxal [mitochondrion]
   Genes: TBD

1212. TCM5060_X
   Methylglyoxal [cytosol] => Methylglyoxal [mitochondrion]
   Genes: TBD

1213. TCM5061_I
   Fe3+ [cytosol] <=> Fe3+ [mitochondrion]
   Genes: ND

1214. TCM5061_X
   Fe3+ [cytosol] <=> Fe3+ [mitochondrion]
   Genes: ND

1215. TCM5062_I
   D-3-Amino-isobutanoate [cytosol] <=> D-3-Amino-isobutanoate [mitochondrion]
   Genes: ND

1216. TCM5062_X
   D-3-Amino-isobutanoate [cytosol] <=> D-3-Amino-isobutanoate [mitochondrion]
   Genes: ND

1217. TCM5064_I
   N6,N6,N6-Trimethyl-L-lysine [cytosol] <=> N6,N6,N6-Trimethyl-L-lysine [mitochondrion]
   Genes: TBD

1218. TCM5064_X
   N6,N6,N6-Trimethyl-L-lysine [cytosol] <=> N6,N6,N6-Trimethyl-L-lysine [mitochondrion]
   Genes: TBD

1219. TCM5065_I
   3-Hydroxy-N6,N6,N6-trimethyl-L-lysine [cytosol] <=> 3-Hydroxy-N6,N6,N6-trimethyl-L-lysine [mitochondrion]
   Genes: TBD

1220. TCM5065_X
   3-Hydroxy-N6,N6,N6-trimethyl-L-lysine [cytosol] <=> 3-Hydroxy-N6,N6,N6-trimethyl-L-lysine [mitochondrion]
   Genes: TBD

1221. TCM5067_I
   L-sulfolactate [cytosol] <=> L-sulfolactate [mitochondrion]
   Genes: ND

1222. TCM5067_X
   L-sulfolactate [cytosol] <=> L-sulfolactate [mitochondrion]
   Genes: ND

1223. TCE0726_I
   Urate [cytosol] => Urate [extracellular space]
   Genes: ND

1224. TCE5417_I
   Urate [extracellular space] + L-Lactate [cytosol] => L-Lactate [extracellular space] + Urate [cytosol]
   Genes: ND

1225. TCE1304_I
   L-Lactate [extracellular space] <=> L-Lactate [cytosol]
   Genes: ND

1226. TCE1304_L
   L-Lactate [extracellular space] <=> L-Lactate [cytosol]
   Genes: ND

1227. TCE5417_L
   L-Lactate [cytosol] + Urate [extracellular space] => Urate [cytosol] + L-Lactate [extracellular space]
   Genes: ND

1228. TCE1304_X
   L-Lactate [extracellular space] <=> L-Lactate [cytosol]
   Genes: ND

1229. TCE5417_X
   Urate [extracellular space] + L-Lactate [cytosol] => L-Lactate [extracellular space] + Urate [cytosol]
   Genes: ND

1230. TCE0726_X
   Urate [cytosol] => Urate [extracellular space]
   Genes: ND

1231. TCE2000_I
   ATP [cytosol] + H2O [cytosol] + Phosphatidylethanolamine [extracellular space] => ADP [cytosol] + H+ [cytosol] + Phosphate [cytosol] + Phosphatidylethanolamine [cytosol]
   Genes: ND

1232. TCE5406_I
   ATP [cytosol] + H2O [cytosol] + Phosphatidylethanolamine [cytosol] => ADP [cytosol] + H+ [cytosol] + Phosphate [cytosol] + Phosphatidylethanolamine [extracellular space]
   Genes: ND

1233. TCE2000_X
   ATP [cytosol] + H2O [cytosol] + Phosphatidylethanolamine [extracellular space] => ADP [cytosol] + H+ [cytosol] + Phosphate [cytosol] + Phosphatidylethanolamine [cytosol]
   Genes: ND

1234. TCE5406_X
   ATP [cytosol] + H2O [cytosol] + Phosphatidylethanolamine [cytosol] => ADP [cytosol] + H+ [cytosol] + Phosphate [cytosol] + Phosphatidylethanolamine [extracellular space]
   Genes: ND

1235. TCM2004_X
   Phosphatidylethanolamine [cytosol] <=> Phosphatidylethanolamine [mitochondrion]
   Genes: ND

1236. TCM2004_I
   Phosphatidylethanolamine [cytosol] <=> Phosphatidylethanolamine [mitochondrion]
   Genes: ND

1237. TCE2005_I
   ATP [cytosol] + H2O [cytosol] + Phosphatidylserine [extracellular space] => ADP [cytosol] + H+ [cytosol] + Phosphate [cytosol] + Phosphatidylserine [cytosol]
   Genes: ND

1238. TCE5407_I
   ATP [cytosol] + H2O [cytosol] + Phosphatidylserine [cytosol] => ADP [cytosol] + H+ [cytosol] + Phosphate [cytosol] + Phosphatidylserine [extracellular space]
   Genes: ND

1239. TCE2005_X
   ATP [cytosol] + H2O [cytosol] + Phosphatidylserine [extracellular space] => ADP [cytosol] + H+ [cytosol] + Phosphate [cytosol] + Phosphatidylserine [cytosol]
   Genes: ND

1240. TCE5407_X
   ATP [cytosol] + H2O [cytosol] + Phosphatidylserine [cytosol] => ADP [cytosol] + H+ [cytosol] + Phosphate [cytosol] + Phosphatidylserine [extracellular space]
   Genes: ND

1241. TCM2002_X
   ATP [cytosol] + H2O [cytosol] + Phosphatidylserine [cytosol] => ADP [cytosol] + H+ [cytosol] + Phosphate [cytosol] + Phosphatidylserine [mitochondrion]
   Genes: ND

1242. TCM5111_X
   Phosphatidylserine [mitochondrion] => Phosphatidylserine [cytosol]
   Genes: NA

1243. TCM2002_I
   ATP [cytosol] + H2O [cytosol] + Phosphatidylserine [cytosol] => ADP [cytosol] + H+ [cytosol] + Phosphate [cytosol] + Phosphatidylserine [mitochondrion]
   Genes: ND

1244. TCM5111_I
   Phosphatidylserine [mitochondrion] => Phosphatidylserine [cytosol]
   Genes: NA

1245. TCE5106_I
   2 ATP [cytosol] + 2 H2O [cytosol] + 3 Acetylcholine [cytosol] => 2 ADP [cytosol] + 2 H+ [cytosol] + 2 Phosphate [cytosol] + 3 Acetylcholine [extracellular space]
   Genes: unc-17_I

1246. TCE5107_I
   Acetylcholine [extracellular space] => Acetylcholine [cytosol]
   Genes: ND

1247. TCE5107_X
   Acetylcholine [extracellular space] => Acetylcholine [cytosol]
   Genes: ND

1248. TCE5106_X
   2 ATP [cytosol] + 2 H2O [cytosol] + 3 Acetylcholine [cytosol] => 2 ADP [cytosol] + 2 H+ [cytosol] + 2 Phosphate [cytosol] + 3 Acetylcholine [extracellular space]
   Genes: unc-17_X

1249. TCE5111_I
   ATP [cytosol] + H2O [cytosol] + Dopamine [cytosol] => ADP [cytosol] + H+ [cytosol] + Phosphate [cytosol] + Dopamine [extracellular space]
   Genes: cat-1_I

1250. TCE5112_I
   Dopamine [extracellular space] => Dopamine [cytosol]
   Genes: ND

1251. TCE5112_X
   Dopamine [extracellular space] => Dopamine [cytosol]
   Genes: ND

1252. TCE5111_X
   ATP [cytosol] + H2O [cytosol] + Dopamine [cytosol] => ADP [cytosol] + H+ [cytosol] + Phosphate [cytosol] + Dopamine [extracellular space]
   Genes: cat-1_X

1253. TCE5113_I
   ATP [cytosol] + H2O [cytosol] + Serotonin [cytosol] => ADP [cytosol] + H+ [cytosol] + Phosphate [cytosol] + Serotonin [extracellular space]
   Genes: cat-1_I

1254. TCE5114_I
   Serotonin [extracellular space] => Serotonin [cytosol]
   Genes: ND

1255. TCE5114_X
   Serotonin [extracellular space] => Serotonin [cytosol]
   Genes: ND

1256. TCE5113_X
   ATP [cytosol] + H2O [cytosol] + Serotonin [cytosol] => ADP [cytosol] + H+ [cytosol] + Phosphate [cytosol] + Serotonin [extracellular space]
   Genes: cat-1_X

1257. TCE5122_I
   ATP [cytosol] + H2O [cytosol] + Phosphatidylcholine [cytosol] => ADP [cytosol] + H+ [cytosol] + Phosphate [cytosol] + Phosphatidylcholine [extracellular space]
   Genes: ND

1258. TCE5123_I
   Phosphatidylcholine [extracellular space] => Phosphatidylcholine [cytosol]
   Genes: ND

1259. TCE5123_X
   Phosphatidylcholine [extracellular space] => Phosphatidylcholine [cytosol]
   Genes: ND

1260. TCE5122_X
   ATP [cytosol] + H2O [cytosol] + Phosphatidylcholine [cytosol] => ADP [cytosol] + H+ [cytosol] + Phosphate [cytosol] + Phosphatidylcholine [extracellular space]
   Genes: ND

1261. TCE5384_I
   ATP [cytosol] + H2O [cytosol] + Platelet-activating factor [cytosol] => ADP [cytosol] + H+ [cytosol] + Phosphate [cytosol] + Platelet-activating factor [extracellular space]
   Genes: ND

1262. TCE5385_I
   Platelet-activating factor [extracellular space] => Platelet-activating factor [cytosol]
   Genes: ND

1263. TCE5385_X
   Platelet-activating factor [extracellular space] => Platelet-activating factor [cytosol]
   Genes: ND

1264. TCE5384_X
   ATP [cytosol] + H2O [cytosol] + Platelet-activating factor [cytosol] => ADP [cytosol] + H+ [cytosol] + Phosphate [cytosol] + Platelet-activating factor [extracellular space]
   Genes: ND

1265. TCE5387_I
   ATP [cytosol] + H2O [cytosol] + 1-Alkyl-2-lyso-sn-glycero-3-phosphocholine [cytosol] => ADP [cytosol] + H+ [cytosol] + Phosphate [cytosol] + 1-Alkyl-2-lyso-sn-glycero-3-phosphocholine [extracellular space]
   Genes: ND

1266. TCE5388_I
   1-Alkyl-2-lyso-sn-glycero-3-phosphocholine [extracellular space] <=> 1-Alkyl-2-lyso-sn-glycero-3-phosphocholine [cytosol]
   Genes: ND

1267. TCE5388_X
   1-Alkyl-2-lyso-sn-glycero-3-phosphocholine [extracellular space] => 1-Alkyl-2-lyso-sn-glycero-3-phosphocholine [cytosol]
   Genes: ND

1268. TCE5387_X
   ATP [cytosol] + H2O [cytosol] + 1-Alkyl-2-lyso-sn-glycero-3-phosphocholine [cytosol] => ADP [cytosol] + H+ [cytosol] + Phosphate [cytosol] + 1-Alkyl-2-lyso-sn-glycero-3-phosphocholine [extracellular space]
   Genes: ND

1269. TCE5400_I
   Sphingomyelin [cytosol] => Sphingomyelin [extracellular space]
   Genes: ND

1270. TCE5401_I
   ATP [cytosol] + H2O [cytosol] + Sphingomyelin [extracellular space] => ADP [cytosol] + H+ [cytosol] + Phosphate [cytosol] + Sphingomyelin [cytosol]
   Genes: ND

1271. TCE5401_X
   ATP [cytosol] + H2O [cytosol] + Sphingomyelin [extracellular space] => ADP [cytosol] + H+ [cytosol] + Phosphate [cytosol] + Sphingomyelin [cytosol]
   Genes: ND

1272. TCE5400_X
   Sphingomyelin [cytosol] => Sphingomyelin [extracellular space]
   Genes: ND